Phenylalanine, tyrosine and tryptophan biosynthesis in Bacillus subtilis subsp. subtilis str. 168
Subsystem of iBsu1147_modify-checkpoint (tibbdc/ecBSU1), a genome-scale metabolic model of Bacillus subtilis subsp. subtilis str. 168. It holds 7 reactions and 8 genes.
The model file names no subsystems; reactions are grouped by the subsystem or pathway that their identifiers have in BiGG, VMH, KEGG or MetaCyc, so a group may be only a fragment of its pathway.

1. L-Arogenate hydro-lyase, EC 4.2.1.51, 4.2.1.91
   L-Arogenate + H+ => CO2 + H2O + L-Phenylalanine  (cytosol)

2. Chorismate synthase (EC 4.2.3.5)
   5-O-(1-Carboxyvinyl)-3-phosphoshikimate => Chorismate + H+ + Orthophosphate  (cytosol)
   Genes: aroF [BSU22710]

3. Anthranilate synthase, aminase component (EC 4.1.3.27);Anthranilate synthase, amidotransferase component (EC 4.1.3.27)|Para-aminobenzoate synthase, amidotransferase component (EC 2.6.1.85)(BSU00750)
   Chorismate + NH3 => Anthranilate + H2O + H+ + Pyruvate  (cytosol)
   Genes: trpE [BSU22680] and pabA [BSU00750]

4. Biosynthetic Aromatic amino acid aminotransferase beta (EC 2.6.1.57)|Histidinol-phosphate aminotransferase (EC 2.6.1.9)
   L-Arogenate + Oxaloacetate <=> L-Aspartate + Prephenate  (cytosol)
   Genes: hisC [BSU22620]

5. Prephenate dehydrogenase (EC 1.3.1.12)
   NAD+ + Prephenate => 3-(4-Hydroxyphenyl)pyruvate + CO2 + NADH  (cytosol)
   Genes: tyrA [BSU22610]

6. Shikimate kinase I (EC 2.7.1.71)
   ATP + Shikimate => ADP + Shikimate 3-phosphate  (cytosol)
   Genes: aroK [BSU03150]

7. Tryptophan synthase alpha chain (EC 4.2.1.20);Tryptophan synthase beta chain (EC 4.2.1.20)(BSU22640)
   Indoleglycerol phosphate + L-Serine <=> (2R)-2-Hydroxy-3-(phosphonooxy)-propanal + H2O + L-Tryptophan  (cytosol)
   Genes: trpA [BSU22630] and trpB [BSU22640]